One subsystem of iRS1563 (opencobra/m_model_collection), a genome-scale metabolic model of Zea mays: 6 reactions and 31 genes.
The model file names no subsystems; reactions are grouped by the subsystem or pathway that their identifiers have in BiGG, VMH, KEGG or MetaCyc, so a group may be only a fragment of its pathway.

1. gamma-Amino-gamma-cyanobutanoate aminohydrolase
   2 H2O + gamma-Amino-gamma-cyanobutanoate => NH3 + DL-Glutamate  (cytoplasm)
   Genes: LOC100274265

2. gamma-Glutamyl-beta-aminopropiononitrile amidohydrolase
   3-Cyano-L-alanine + DL-Glutamate => gamma-Glutamyl-beta-aminopropiononitrile + H2O + CO2  (cytoplasm)

3. Cysteine hydrogen-sulfide-lyase (adding HCN)
   Cysteine + Cyanide <=> 3-Cyano-L-alanine + Hydrogen sulfide + H+  (cytoplasm)
   Genes: LOC103648849 and GRMZM2G076398 and GRMZM2G452669 and LOC100191764

4. 3-Cyano-L-alanine aminohydrolase
   3-Cyano-L-alanine + 2 H2O <=> L-Aspartate + NH3  (cytoplasm)
   Genes: (LOC100501810 or AC209987.4_FG002 or LOC103635008 or LOC100194166 or LOC100194166 or LOC103636404 or LOC103635008 or LOC100384722 or LOC100194166 or LOC100194166 or LOC100194166 or LOC100194166 or LOC100194166 or LOC100194166 or LOC100194166 or LOC100194166 or LOC100194166 or LOC100194166 or LOC100194166 or LOC100194166 or LOC100194166 or LOC100194166 or LOC100194166 or LOC100193331 or LOC100194166 or LOC100281654 or LOC100194166 or LOC100194166 or LOC100194166 or GRMZM2G058925 or LOC100280087 or LOC103635008 or LOC103638801 or LOC103638801 or LOC103632819 or GRMZM2G013357 or GRMZM2G013357 or GRMZM2G013357 or GRMZM2G013357 or GRMZM2G013357 or GRMZM2G013357 or GRMZM2G013357 or GRMZM2G013357 or GRMZM2G013357 or LOC100193602 or LOC100193602 or LOC100272666 or LOC100126887 or LOC100501739 or LOC103635008 or LOC103635008 or LOC100194166 or LOC100194166 or LOC100194166 or LOC100194166 or GRMZM2G013357 or LOC100193331 or LOC103635008 or LOC100273063 or GRMZM2G013357 or LOC100194166 or LOC100273463) or AC205536.3_FG003 or LOC100191305 or LOC103646156 or AC210173.4_FG005 or LOC100384722 or LOC100193331 or GRMZM2G012966

5. (5-Glutamyl)-peptide:amino-acid 5-glutamyltransferase
   3-Cyano-L-alanine + 2 H+ + L-Glutamate => gamma-Glutamyl-beta-cyanoalanine + H2O  (cytoplasm)

6. alpha-Aminopropiononitrile aminohydrolase
   2 H2O + alpha-Aminopropiononitrile => NH3 + Alanine  (cytoplasm)
   Genes: AC155376.2_FG and GRMZM2G476898

Subsystem: Cyanoamino acid metabolism